Pathway: Carbapenem biosynthesis - Pectobacterium parmentieri SCC3193
KEGG pathway pec00332
Organism: Pectobacterium parmentieri SCC3193 (Prokaryotes > Bacteria > Enterobacteria > Pectobacterium)
Derived from the reference map by orthology, which does not show that the pathway is active here.
Class: Metabolism > Biosynthesis of other secondary metabolites

## Reactions
* L-Glutamate => L-Glutamyl 5-phosphate. ATP + L-Glutamate <=> ADP + L-Glutamyl 5-phosphate (R00239, EC 2.7.2.11). Catalysed by glutamate 5-kinase: W5S_3569.
* L-Glutamyl 5-phosphate => L-Glutamate 5-semialdehyde. L-Glutamate 5-semialdehyde + Orthophosphate + NADP+ <=> L-Glutamyl 5-phosphate + NADPH + H+ (R03313, EC 1.2.1.41). Catalysed by glutamate-5-semialdehyde dehydrogenase: W5S_3568.
